One subsystem of blankName (saracardoso/Metabolic_Models), a genome-scale metabolic model of Homo sapiens: 118 reactions and 159 genes.

1. MAR03965, EC 3.6.1.23
   dUDP + H2O => dUMP + H+ + Pi  (cytosol)
   Genes: DUT

2. MAR03968, EC 2.7.4.9
   ADP + dUDP <=> ATP + dUMP  (cytosol)
   Genes: DTYMK

3. MAR03966, EC 3.6.1.19
   ATP + H2O => AMP + H+ + PPi  (mitochondria)
   Genes: ITPA

4. MAR03967, EC 2.7.4.14
   CDP + GDP <=> CMP + GTP  (cytosol)
   Genes: CMPK1

5. MAR03999, EC 3.6.1.5
   ADP + H2O => AMP + H+ + Pi  (extracellular)
   Genes: ENTPD1 or ENTPD3 or ENTPD8
   Evidence: PMID 11278936 Closed in the default model.

6. MAR04024, EC 2.7.4.14, 2.7.4.25
   ADP + CDP <=> ATP + CMP  (cytosol)
   Genes: CMPK1
   Evidence: PMID 10462544, 11912132, 132087, 7581800, 8867780

7. MAR04026, EC 2.7.4.14
   ADP + CDP <=> ATP + CMP  (mitochondria)
   Genes: CMPK2
   Evidence: PMID 10462544, 11912132, 132087, 7581800, 8867780

8. MAR04054, EC 2.7.1.21
   ATP + thymidine => ADP + dTMP + H+  (cytosol)
   Genes: TK1
   Evidence: PMID 1063125, 14519855, 3457791

9. MAR04061, EC 3.6.1.39, 3.6.1.5
   H2O + UTP => H+ + Pi + UDP  (extracellular)
   Genes: ENTPD1 or ENTPD3 or ENTPD8
   Evidence: PMID 15652174, 16752921, 17095758

10. MAR04083
   adenosine + ATP => ADP + AMP + H+  (mitochondria)
   Genes: ADK or DCK

11. MAR04136, EC 3.6.5.1, 3.6.5.2, 3.6.5.3, 3.6.5.4, 3.6.5.5, 3.6.5.6
   GTP + H2O => GDP + H+ + Pi  (extracellular)
   Genes: ENTPD2 or DNM2 or DNM1L or EEF1A2 or DNM1 or ENTPD1 or EFL1 or EEF1A1 or GFM2 or EEF2 or ENTPD3 or GFM1 or CANT1 or TUFM or ENTPD5 or ENTPD8 or ENTPD4 or ENTPD6 or DNM3
   Evidence: PMID 15652174, 16752921, 17095758

12. MAR04180, EC 2.7.1.48
   ATP + cytidine => ADP + CMP + H+  (cytosol)
   Genes: UCK1 or UCK2 or UCKL1
   Evidence: PMID 132087, 64250 Closed in the default model.

13. MAR04185, EC 2.7.7.4
   ATP + H+ + sulfate => adenylyl sulfate + PPi  (cytosol)
   Genes: PAPSS1 or PAPSS2
   Evidence: PMID 10679223 Closed in the default model.

14. MAR04186, EC 2.7.1.25
   adenylyl sulfate + ATP => ADP + H+ + PAPS  (cytosol)
   Genes: PAPSS1 or PAPSS2
   Evidence: PMID 10679223, 11931637

15. MAR04342, EC 3.6.1.5, 3.6.1.6
   H2O + IDP => H+ + IMP + Pi  (extracellular)
   Genes: ENTPD2 or ENTPD1 or ENTPD3 or CANT1 or ENTPD5 or ENTPD8 or ENTPD4 or ENTPD6
   Evidence: PMID 15652174, 16752921, 17095758 Closed in the default model.

16. MAR04344, EC 1.3.1.1
   5,6-Dihydrouracil + NAD+ => H+ + NADH + uracil  (cytosol)
   Evidence: PMID 1260500 Closed in the default model.

17. MAR04680, EC 2.4.2.3
   2-deoxy-D-ribose-1-phosphate + uracil <=> deoxyuridine + Pi  (cytosol)
   Genes: UPP2 or UPP1
   Evidence: PMID 14038100, 14156740, 6198074, 7838140

18. MAR04641, EC 2.7.1.21
   ATP + deoxyuridine => ADP + dUMP + H+  (cytosol)
   Genes: TK1
   Evidence: PMID 1063125, 16630572, 3457791

19. MAR04483, EC 2.7.1.21
   ATP + thymidine => ADP + dTMP + H+  (mitochondria)
   Genes: TK2
   Evidence: PMID 1063125, 14519855, 3457791

20. MAR04516, EC 3.6.1.12
   dCDP + H2O => dCMP + H+ + Pi  (cytosol)
   Genes: DCTPP1
   Evidence: PMID 6121703

21. MAR04507, EC 3.5.4.12
   dCMP + H2O => dUMP + NH3  (cytosol)
   Genes: DCTD
   Evidence: PMID 8448179

22. MAR08450, EC 2.7.4.14
   dCDP + dGDP <=> dCMP + dGTP  (cytosol)
   Genes: CMPK1

23. MAR08452, EC 2.7.4.14
   2 dCDP <=> dCMP + dCTP  (cytosol)
   Genes: CMPK1

24. MAR08454, EC 2.7.4.14
   dADP + dCDP <=> dATP + dCMP  (cytosol)
   Genes: CMPK1

25. MAR07160, EC 2.7.7.7
   0.3 dATP + 0.2 dCTP + 0.2 dGTP + 0.3 dTTP => DNA + PPi  (cytosol)
   Genes: (POLE4 and POLE3) or (POLD1 and POLD3 and POLD2 and POLD4) or (POLA2 and POLA1) or (POLA2 and POLD1 and POLD3 and POLE2 and POLA1 and POLD2 and POLE4 and POLE3 and POLD4 and POLE) or REV3L or POLQ or POLB or POLI or RFC5 or TENT4A or POLK or POLM or POLN or MYBBP1A or POLG or POLL or POLH or POLG2

26. MAR07163, EC 3.1.11.2
   DNA + H2O => 0.3 dAMP + 0.2 dCMP + 0.2 dGMP + 0.3 dTMP + H+  (cytosol)
   Genes: (RAD1 and RAD9A) or ATRIP or TREX2 or TREX1 Closed in the default model.

27. MAR08456, EC 2.7.4.14
   dCDP + UDP <=> dCMP + UTP  (cytosol)
   Genes: CMPK1

28. MAR08463, EC 2.7.4.14
   CDP + dCDP <=> CTP + dCMP  (cytosol)
   Genes: CMPK1

29. MAR07161, EC 2.7.7.6, 2.7.7.19, 2.7.7.52
   0.18 ATP + 0.3 CTP + 0.34 GTP + 0.18 UTP => PPi + RNA  (cytosol)
   Genes: (POLR3G or POLR3GL) and (PAPOLA or PAPOLG or TENT2 or PAPOLB) and (TUT7 or TUT4 or TUT1) and POLR2J and POLR3B and POLR2B and POLR3E and POLR1H and POLR1A and POLR2E and POLRMT and POLR2F and POLR3H and POLR2C and POLR2I and MTPAP and POLR1B and POLR3F and POLR1E and POLR2D and POLR2K and POLR3A and POLR3K and POLR2H and POLR2G and POLR3D and POLR1C and POLR2L and POLR2A and POLR3C and POLR1D Closed in the default model.

30. MAR07164, EC 3.1.11.2
   H2O + RNA => 0.18 AMP + 0.3 CMP + 0.34 GMP + H+ + 0.18 UMP  (cytosol)
   Genes: (RAD1 and RAD9A) or ATRIP or TREX2 or TREX1 Closed in the default model.

31. MAR07863, EC 2.7.4.14
   CDP + UDP <=> CTP + UMP  (cytosol)
   Genes: CMPK1

32. MAR08465, EC 2.7.4.14
   2 CDP <=> CMP + CTP  (cytosol)
   Genes: CMPK1

33. MAR07865, EC 2.7.4.14
   2 UDP <=> UMP + UTP  (cytosol)
   Genes: CMPK1

34. MAR07867, EC 2.7.4.14
   GDP + UDP <=> GTP + UMP  (cytosol)
   Genes: CMPK1

35. MAR07869, EC 2.7.4.14
   dADP + UDP <=> dATP + UMP  (cytosol)
   Genes: CMPK1

36. MAR08469, EC 2.7.4.14
   CDP + dADP <=> CMP + dATP  (cytosol)
   Genes: CMPK1

37. MAR07871, EC 2.7.4.14
   dCDP + UDP <=> dCTP + UMP  (cytosol)
   Genes: CMPK1

38. MAR08471, EC 2.7.4.14
   CDP + dCDP <=> CMP + dCTP  (cytosol)
   Genes: CMPK1

39. MAR07873, EC 2.7.4.14
   dGDP + UDP <=> dGTP + UMP  (cytosol)
   Genes: CMPK1

40. MAR08448, EC 2.7.4.14
   CDP + dGDP <=> CMP + dGTP  (cytosol)
   Genes: CMPK1

41. MAR08467, EC 2.7.4.14
   CDP + UDP <=> CMP + UTP  (cytosol)
   Genes: CMPK1

42. MAR04601, EC 2.7.1.113
   ATP + deoxyguanosine => ADP + dGMP + H+  (mitochondria)
   Genes: DGUOK
   Evidence: PMID 15748706

43. MAR04633, EC 2.7.1.76
   ATP + deoxyadenosine => ADP + dAMP + H+  (cytosol)
   Genes: ADA
   Evidence: PMID 11812127, 202960

44. MAR04806, EC 2.1.2.2
   10-formyl-THF + GAR => H+ + N-formyl-GAR + THF  (cytosol)
   Genes: GART
   Evidence: PMID 11381136, 4084560, 9265631

45. MAR05394, EC 3.5.4.15
   guanosine + H2O => NH3 + xanthosine  (cytosol)
   Evidence: PMID 10348987, 14725335 Closed in the default model.

46. MAR07162, EC 2.7.7.8
   0.18 ADP + 0.3 CDP + 0.34 GDP + 0.18 UDP => Pi + RNA  (cytosol)
   Genes: (POLR3G or POLR3GL) and (PAPOLA or PAPOLG or TENT2 or PAPOLB) and (TUT7 or TUT4 or TUT1) and POLR2J and POLR3B and POLR2B and POLR3E and POLR1H and POLR1A and POLR2E and POLRMT and POLR2F and POLR3H and POLR2C and POLR2I and MTPAP and POLR1B and POLR3F and POLR1E and POLR2D and POLR2K and POLR3A and POLR3K and POLR2H and POLR2G and POLR3D and POLR1C and POLR2L and POLR2A and POLR3C and POLR1D

47. MAR07713, EC 3.1.3.5
   AMP + H2O => adenosine + Pi  (lysosome)
   Genes: NT5C2 or NT5C1A or NT5C3A or NT5C or NT5E or NT5C3B or NT5C1B or NT5M or NT5C1B-RDH14

48. MAR07716, EC 3.1.3.5
   H2O + UMP => Pi + uridine  (lysosome)
   Genes: NT5C2 or NT5C1A or NT5C3A or NT5C or NT5E or NT5C3B or NT5C1B or NT5M or NT5C1B-RDH14

49. MAR07721, EC 3.1.3.5
   CMP + H2O => cytidine + Pi  (lysosome)
   Genes: NT5C2 or NT5C1A or NT5C3A or NT5C or NT5E or NT5C3B or NT5C1B or NT5M or NT5C1B-RDH14

50. MAR07725, EC 3.1.3.-
   dTMP + H2O => Pi + thymidine  (lysosome)
   Genes: NT5C2 or NT5C1A or NT5C3A or NT5C or NT5E or NT5C3B or NT5C1B or NT5M or NT5C1B-RDH14

51. MAR07728, EC 3.1.3.5
   GMP + H2O => guanosine + Pi  (lysosome)
   Genes: NT5C2 or NT5C1A or NT5C3A or NT5C or NT5E or NT5C3B or NT5C1B or NT5M or NT5C1B-RDH14

52. MAR07800, EC 2.7.4.3
   ADP + GDP => AMP + GTP  (cytosol)
   Genes: AK5 Closed in the default model.

53. MAR07801, EC 2.7.4.10
   ADP + GDP <=> AMP + GTP  (mitochondria)
   Genes: AK3

54. MAR07802, EC 2.7.4.3
   2 dADP => dAMP + dATP  (cytosol)
   Genes: AK5 Closed in the default model.

55. MAR07866, EC 2.7.4.14
   2 UDP <=> UMP + UTP  (nucleus)
   Genes: CMPK1

56. MAR07864, EC 2.7.4.14
   CDP + UDP <=> CTP + UMP  (nucleus)
   Genes: CMPK1

57. MAR07885, EC 2.7.4.6
   ADP + CTP <=> ATP + CDP  (nucleus)
   Genes: NME1-NME2 or NME1 or NME2

58. MAR08449, EC 2.7.4.14
   CDP + dGDP <=> CMP + dGTP  (nucleus)
   Genes: CMPK1

59. MAR07874, EC 2.7.4.14
   dGDP + UDP <=> dGTP + UMP  (nucleus)
   Genes: CMPK1

60. MAR07888, EC 2.7.4.6
   ADP + dGTP <=> ATP + dGDP  (nucleus)
   Genes: NME1-NME2 or NME1 or NME2

61. MAR08451, EC 2.7.4.14
   dCDP + dGDP <=> dCMP + dGTP  (nucleus)
   Genes: CMPK1

62. MAR08453, EC 2.7.4.14
   2 dCDP <=> dCMP + dCTP  (nucleus)
   Genes: CMPK1

63. MAR08455, EC 2.7.4.14
   dADP + dCDP <=> dATP + dCMP  (nucleus)
   Genes: CMPK1

64. MAR07870, EC 2.7.4.14
   dADP + UDP <=> dATP + UMP  (nucleus)
   Genes: CMPK1

65. MAR07892, EC 2.7.4.6
   ADP + dATP <=> ATP + dADP  (nucleus)
   Genes: NME1-NME2 or NME1 or NME2

66. MAR08470, EC 2.7.4.14
   CDP + dADP <=> CMP + dATP  (nucleus)
   Genes: CMPK1

67. MAR07868, EC 2.7.4.14
   GDP + UDP <=> GTP + UMP  (nucleus)
   Genes: CMPK1

68. MAR07872, EC 2.7.4.14
   dCDP + UDP <=> dCTP + UMP  (nucleus)
   Genes: CMPK1

69. MAR07891, EC 2.7.4.6
   ADP + dCTP <=> ATP + dCDP  (nucleus)
   Genes: NME1-NME2 or NME1 or NME2

70. MAR08457, EC 2.7.4.14
   dCDP + UDP <=> dCMP + UTP  (nucleus)
   Genes: CMPK1

71. MAR08459, EC 2.7.4.14
   ADP + dCDP <=> ATP + dCMP  (nucleus)
   Genes: CMPK1

72. MAR08460, EC 2.7.4.14
   CDP + dCDP <=> CTP + dCMP  (nucleus)
   Genes: CMPK1

73. MAR08466, EC 2.7.4.14
   2 CDP <=> CMP + CTP  (nucleus)
   Genes: CMPK1

74. MAR08462, EC 2.7.4.14
   dCDP + GDP <=> dCMP + GTP  (nucleus)
   Genes: CMPK1

75. MAR08478, EC 2.7.1.74
   ADP + dCMP + H+ <=> ATP + deoxycytidine  (nucleus)
   Genes: DCK

76. MAR08479, EC 2.7.1.74
   dCMP + H+ + UDP <=> deoxycytidine + UTP  (nucleus)
   Genes: DCK

77. MAR08480, EC 3.5.4.5
   deoxycytidine + H2O => deoxyuridine + NH3  (nucleus)
   Genes: AICDA Closed in the default model.

78. MAR07884, EC 2.7.4.6
   ADP + UTP <=> ATP + UDP  (nucleus)
   Genes: NME1-NME2 or NME1 or NME2

79. MAR08468, EC 2.7.4.14
   CDP + UDP <=> CMP + UTP  (nucleus)
   Genes: CMPK1

80. MAR08472, EC 2.7.4.14
   CDP + dCDP <=> CMP + dCTP  (nucleus)
   Genes: CMPK1

81. MAR07876, EC 2.7.4.14
   ADP + UDP <=> ATP + UMP  (nucleus)
   Genes: CMPK1

82. MAR08458, EC 2.7.4.14
   ADP + CDP <=> ATP + CMP  (nucleus)
   Genes: CMPK1

83. MAR08464, EC 2.7.4.14
   CDP + GDP <=> CMP + GTP  (nucleus)
   Genes: CMPK1

84. MAR07875, EC 2.7.4.14
   ADP + UDP <=> ATP + UMP  (mitochondria)
   Genes: CMPK2

85. MAR07717
   H2O + UMP => Pi + uridine  (mitochondria)
   Genes: NT5C2 or NT5C1A or NT5C3A or NT5C or NT5E or NT5C3B or NT5C1B or NT5M or NT5C1B-RDH14

86. MAR07878, EC 2.7.4.6
   ADP + dITP <=> ATP + dIDP  (cytosol)
   Genes: NME1-NME2 or NME3 or NME4 or NME5 or NME7 or NME6 or NME1 or NME2

87. MAR07879, EC 3.6.1.19
   dITP + H2O => dIMP + H+ + PPi  (cytosol)
   Genes: ITPA

88. MAR07880, EC 3.1.3.-
   dIMP + H2O => deoxyinosine + Pi  (cytosol)
   Genes: NT5C

89. MAR07881, EC 2.7.4.6
   ADP + dITP <=> ATP + dIDP  (nucleus)
   Genes: NME1-NME2 or NME1 or NME2

90. MAR07882, EC 2.7.4.6
   ADP + GTP <=> ATP + GDP  (nucleus)
   Genes: NME1-NME2 or NME1 or NME2

91. MAR07883, EC 2.7.4.6
   ADP + UTP <=> ATP + UDP  (mitochondria)
   Genes: NME1-NME2 or NME3 or NME4 or NME5 or NME7 or AK9 or NME6 or NME1 or NME2

92. MAR07886, EC 2.7.4.6
   ADP + dTTP <=> ATP + dTDP  (mitochondria)
   Genes: NME1-NME2 or NME3 or NME4 or NME5 or NME7 or AK9 or NME6 or NME1 or NME2

93. MAR07887, EC 2.7.4.6
   ADP + dTTP <=> ATP + dTDP  (nucleus)
   Genes: NME1-NME2 or NME1 or NME2

94. MAR07889, EC 2.7.4.6
   ADP + dUTP <=> ATP + dUDP  (nucleus)
   Genes: NME1-NME2 or NME1 or NME2

95. MAR07890, EC 2.7.4.6
   ADP + dCTP <=> ATP + dCDP  (mitochondria)
   Genes: NME1-NME2 or NME3 or NME4 or NME5 or NME7 or AK9 or NME6 or NME1 or NME2

96. MAR07893, EC 2.7.4.6
   ADP + ITP <=> ATP + IDP  (nucleus)
   Genes: NME1-NME2 or NME1 or NME2

97. MAR08083, EC 3.1.4.35
   cGMP + H2O => GMP + H+  (nucleus)
   Genes: PDE4A or PDE8A or PDE6C or PDE4C or PDE10A or PDE8B or PDE4D or PDE1A or PDE1B or PDE11A or PDE6A or PDE6B or IL18BP or PDE5A or PDE6H or PDE3B or PDE1C or PDE6D or PDE9A or PDE7B or PDE3A or PDE4B or PDE6G or PDE2A or PDE7A Closed in the default model.

98. MAR08085, EC 3.1.4.17
   cGMP + H2O => GMP + H+  (Golgi apparatus)
   Genes: PDE4A or PDE8A or PDE6C or PDE4C or PDE10A or PDE8B or PDE4D or PDE1A or PDE1B or PDE11A or PDE6A or PDE6B or IL18BP or PDE5A or PDE6H or PDE3B or PDE1C or PDE6D or PDE9A or PDE7B or PDE3A or PDE4B or PDE6G or PDE2A or PDE7A Closed in the default model.

99. MAR08087, EC 3.1.4.17
   cAMP + H2O => AMP + H+  (Golgi apparatus)
   Genes: PDE4A or PDE8A or PDE6C or PDE4C or PDE10A or PDE8B or PDE4D or PDE1A or PDE1B or PDE11A or PDE6A or PDE6B or IL18BP or PDE5A or PDE6H or PDE3B or PDE1C or PDE6D or PDE9A or PDE7B or PDE3A or PDE4B or PDE6G or PDE2A or PDE7A Closed in the default model.

100. MAR08443, EC 3.6.1.13
   ADP-glucose + H2O => AMP + glucose-1-phosphate + 2 H+  (cytosol)
   Genes: NUDT5 or ADPRM or NUDT9

101. MAR08444, EC 3.6.1.13
   ADP-mannose + H2O => AMP + 2 H+ + mannose-1-phosphate  (cytosol)
   Genes: NUDT5 or ADPRM or NUDT9

102. MAR08445
   ATP + cytidine => ADP + CMP + H+  (mitochondria)
   Genes: UCK1 or UCK2 or UCKL1

103. MAR08446, EC 3.5.4.5
   cytidine + H2O => NH3 + uridine  (nucleus)
   Genes: AICDA Closed in the default model.

104. MAR08461, EC 2.7.4.3
   dCDP + GDP => dCMP + GTP  (cytosol)
   Genes: AK5 Closed in the default model.

105. MAR08473, EC 3.5.4.4
   deoxyadenosine + H2O => deoxyinosine + NH3  (extracellular)
   Genes: ADA

106. MAR08474, EC 3.6.1.5, 3.6.1.6, 3.6.1.42
   ATP + 2 H2O => AMP + 2 H+ + 2 Pi  (extracellular)
   Genes: ENTPD2 or ENTPD1 or ENTPD3 or CANT1 or ENTPD5 or ENTPD8 or ENTPD4 or ENTPD6 Closed in the default model.

107. MAR08477
   ADP + dCMP + H+ <=> ATP + deoxycytidine  (mitochondria)
   Genes: DCK

108. MAR08481
   dADP + dGDP => dATP + dGMP  (mitochondria) Closed in the default model.

109. MAR08482, EC 1.8.1.9
   H+ + NADPH + oxidized thioredoxin => NADP+ + thioredoxin  (mitochondria)
   Genes: TXNRD2 or TXNRD3 or TXNRD1 Closed in the default model.

110. MAR08483, EC 3.6.1.23
   dUTP + H2O => dUMP + H+ + PPi  (nucleus)
   Genes: DUT

111. MAR08485, EC 3.6.1.6
   H2O + UDP => H+ + Pi + UMP  (Golgi apparatus)
   Genes: CANT1 or ENTPD4 or ENTPD6

112. MAR08486, EC 2.4.2.1
   adenosine + Pi <=> adenine + ribose-1-phosphate  (cytosol)
   Genes: PNP

113. MAR08487, EC 3.1.3.5
   H2O + UMP => Pi + uridine  (extracellular)
   Genes: NT5C3A or NT5E

114. MAR08488, EC 3.6.1.19
   H2O + XTP => H+ + PPi + xanthosine-5-phosphate  (cytosol)
   Genes: ITPA

115. MAR08489, EC 3.6.1.19
   H2O + ITP => H+ + IMP + PPi  (cytosol)
   Genes: ITPA

116. MAR04640, EC 2.7.4.4, 2.7.4.9
   ATP + dUMP => ADP + dUDP  (mitochondria)
   Genes: DTYMK
   Evidence: PMID 13363863, 13363863

117. MAR06625, EC 2.7.1.21
   ATP + deoxyuridine => ADP + dUMP + H+  (mitochondria)
   Genes: TK2

118. MAR06626, EC 3.1.3.-
   dUMP + H2O => deoxyuridine + Pi  (mitochondria)
   Genes: NT5C or NT5M

Genes: DUT, ITPA, CMPK1, DTYMK, ENTPD1, ENTPD3, ENTPD8, CMPK2, TK1, ADK, DCK, ENTPD2, DNM2, DNM1L, EEF1A2, DNM1, EFL1, EEF1A1, GFM2, EEF2, GFM1, CANT1, TUFM, ENTPD5, ENTPD4, ENTPD6, DNM3, UCK1, UCK2, UCKL1, PAPSS1, PAPSS2, TK2, DCTD, DCTPP1, DGUOK, ADA, UPP2, UPP1, GART, NT5C, NT5M, POLE4, POLE3, POLD1, POLD3, POLD2, POLD4, POLA2, POLA1, POLE2, POLE, REV3L, POLQ, POLB, POLI, RFC5, TENT4A, POLK, POLM, POLN, MYBBP1A, POLG, POLL, POLH, POLG2, POLR3G, POLR3GL, PAPOLA, PAPOLG, TENT2, PAPOLB, TUT7, TUT4, TUT1, POLR2J, POLR3B, POLR2B, POLR3E, POLR1H, POLR1A, POLR2E, POLRMT, POLR2F, POLR3H, POLR2C, POLR2I, MTPAP, POLR1B, POLR3F, POLR1E, POLR2D, POLR2K, POLR3A, POLR3K, POLR2H, POLR2G, POLR3D, POLR1C, POLR2L, POLR2A, POLR3C, POLR1D, RAD1, RAD9A, ATRIP, TREX2, TREX1, NT5C2, NT5C1A, NT5C3A, NT5E, NT5C3B, NT5C1B, NT5C1B-RDH14, AK5, AK3, NME1-NME2, NME3, NME4, NME5, NME7, NME6, NME1, NME2, AK9, PDE4A, PDE8A, PDE6C, PDE4C, PDE10A, PDE8B, PDE4D, PDE1A, PDE1B, PDE11A, PDE6A, PDE6B, IL18BP, PDE5A, PDE6H, PDE3B, PDE1C, PDE6D, PDE9A, PDE7B, PDE3A, PDE4B, PDE6G, PDE2A, PDE7A, NUDT5, ADPRM, NUDT9, AICDA, TXNRD2, TXNRD3, TXNRD1, PNP

Subsystem: Nucleotide metabolism